Exchange and demand reactions in an organism or community that the file does not name
Subsystem of lane122s000539_shovill (franciscozorrilla/soil_auxo), a genome-scale metabolic model of an organism or community that the file does not name. It holds 202 reactions.

Boundary reactions, cytosol, leaves the system: 4-Hydroxy-benzyl alcohol; Heme O C49H56FeN4O5; Lipoate (protein bound); Siroheme.
Boundary reactions, extracellular space, both ways: (S)-Propane-1,2-diol; 1,4-alpha-D-glucan; 2',3'-Cyclic AMP; 2',3'-Cyclic CMP; 2',3'-Cyclic GMP; 2',3'-Cyclic UMP; 2,5-diketo-D-gluconate; 2 Hydroxymethyl phenol; 2 methylbutyraldehyde; 3 AMP; 3 CMP; 3 Hydroxyphenylacetic acid C8H8O3; 3 UMP; 4-Aminobutanoate; 4-Hydroxyphenylacetate; Trans 4 Hydroxy L proline; 5-Dehydro-D-gluconate; 5-Oxoproline; L Arabinitol; Acetaldehyde; N-Acetyl-D-glucosamine; N-Acetyl-D-mannosamine; R Acetoin; Adenosine; Agmatine; Beta-Alanine; Ala L asp L; Ala L glu L; D-Alanine; L-Alanine; Allantoin; N-Acetyl-D-glucosamine(anhydrous)N-Acetylmuramic acid; L-Arabinose; Arbutin; L-Arginine; L-Asparagine; Biotin; Butanesulfonate; Butanesulfonate; Benzoate; Calcium; Cellulose (n=4 repeating units); Cellobiose; Cys Gly; Choline; Choline sulfate; Trans-Cinnamate; Citrate; Chloride; CO2; Co2+; Cytosine; Copper; L-Cysteine; Cytidine; Deoxyadenosine; Decanoate (n-C10:0); Deoxycytidine; Dextrin; 4,5-dihydroxy-2,3-pentanedione; Deoxyribose; Ethanolamine; Ethanesulfonate; Ethanesulfonate; Fe2+; Iron (Fe3+); Ferrypyoverdine P putida KT2440 specific; Folate; Formate; N-Formimidoyl-L-glutamate; D-Fructose; Fructoselysine; Fumarate; D-Galactose; D-Galactarate; L-Galactonate; D Galactarate; Galactitol; D-Galacturonate; D-Glucosamine; D-Glucose; D Gluconate; D-Gluconate; D-Glucarate; D-Glucuronate; L-Glutamine; L-Glutamate; Gly asn L; Gly asp L; Glycine; Gly glu L; Gly pro L C7H12N2O3; Glycine betaine; Glycerol 3-phosphate; (R)-Glycerate; Glycerol; Glycolate; Guanosine; Oxidized glutathione; Reduced glutathione; Guanine; Hydrogen; Hydrogen peroxide; H2O; Hydrogen sulfide; H+; Bicarbonate; Hexanesulfonate; L-Histidine; Hydroquinone; Hexanoate (n-C6:0); Hypoxanthine; L-Isoleucine; Myo-Inositol; Inosine; Isethionic acid; Isethionate; Isovalerate; Potassium; L-Lactate; Lactose; L-Leucine; Lipoate; L-Lysine; D-Malate; L-Malate; Maltose; Maltohexaose; D-Mannose; Melibiose; Methanol; Met L ala L C8H16N2O3S; D-Methionine; L-Methionine; L methionine R oxide; L Methionine S oxide; Magnesium; S-Methyl-L-methionine; Manganese; D-Mannitol 1-phosphate; D-Mannitol; Methanesulfonate; Nitrous oxide; Ammonium; Nitrite; Nitrate; Nitric oxide; O2; Oxaloacetate; Octanoate (n-C8:0).
Boundary reactions, extracellular space, both ways: L Ornithine; Orotate; Oxalate; Pentanesulfonate; L-Phenylalanine; Phosphate; (R)-Pantothenate; 1-Propanol; L-Proline; L-Prolinylglycine; Psicoselysine; Putrescine; Pyoverdine P putida specific; Raffinose; D-Ribose; Riboflavin C17H20N4O6; L-Rhamnose; Sulfur; Salicin; D-Serine; L-Serine; Shikimate; Sulfite; Sulfate; Spermidine; Succinate; Sucrose; Sulfoacetate; Sulfoacetate; L-tartrate; Taurine; Tetrathionate; Thiamin; L-Threonine; Thymidine; Trehalose; L-Tryptophan; L-Tyrosine; Undecaprenyl diphosphate; Undecaprenyl phosphate; Uracil; Urate; Uridine; L-Valine; Xanthine; Xanthosine; D-Xylose; Zinc.